Cofactor and Prosthetic Group Biosynthesis in Escherichia coli (genome 562.48251) (part 2 of 2)
Subsystem of BiGGr 562_48251, a genome-scale metabolic model of Escherichia coli (genome 562.48251). It holds 221 reactions and 187 genes.
The model file names no subsystems; reactions are grouped by the subsystem or pathway that their identifiers have in BiGG, VMH, KEGG or MetaCyc, so a group may be only a fragment of its pathway.

- 1,4-dihydroxy-2-naphthoate + hydron + all-trans-octaprenyl diphosphate(3-) => 2-demethylmenaquinol-8 + CO2 + diphosphate(3-) in the cytosol. 1,4-dihydroxy-2-naphthoate octaprenyltransferase (EC 2.5.1.74), encoded by HDIPCFJB_04611. Rhea 30099.
- 2-demethylmenaquinol-8 + (S)-S-adenosyl-L-methionine => S-adenosyl-L-homocysteine zwitterion + hydron + menaquinol-8 in the cytosol. S-adenosylmethione:2-demthylmenaquinole methyltransferase (menaquinone 8) (EC 2.1.1.163), encoded by HDIPCFJB_04714.
- FAD + hydron + NADPH(4-) => FADH2(2-) + NADP(3-) in the cytosol. FAD reductase, encoded by HDIPCFJB_01081 and HDIPCFJB_01082.
- IscU with two bound [2Fe-2S] clusters + FADH2(2-) + 2 hydron => FAD + IscU with bound [4Fe-4S] cluster in the cytosol. ISC [4Fe-4S] Reduction, encoded by HDIPCFJB_01316.
- IscU with bound [4Fe-4S] cluster + 4 hydron => tetra-mu3-sulfido-tetrairon(2+) + IscU scaffold protein in the cytosol. ISC [4Fe-4S] Transfer, encoded by HDIPCFJB_01316 and HDIPCFJB_01317.
- 2 tetra-mu3-sulfido-tetrairon(2+) + hydrogen peroxide + 2 hydron => 2 [3Fe-4S] damaged iron-sulfur cluster + 2 iron(3+) + 2 H2O in the cytosol. Iron-sulfur cluster damage (peroxide, spontaneous), spontaneous (no gene).
- [3Fe-4S] damaged iron-sulfur cluster + iron(2+) => tetra-mu3-sulfido-tetrairon(2+) in the cytosol. Iron-sulfur cluster repair, encoded by HDIPCFJB_04321.
- 2 tetra-mu3-sulfido-tetrairon(2+) + 2 hydron + 2 nitric oxide => 2 [3Fe-4S] damaged iron-sulfur cluster + 2 iron(3+) + H2O + dinitrogen oxide in the cytosol. Iron-sulfur cluster damage (nitrous oxide, spontaneous), spontaneous (no gene).
- [2Fe-1S] desulfurated iron-sulfur cluster + IscS with bound sulfur + IscU scaffold protein => IscS sulfur acceptor protein + IscU with bound [2Fe-2S] cluster + 4 hydron in the cytosol. ISC [2Fe-2S] regeneration, encoded by HDIPCFJB_01316 and HDIPCFJB_01315.
- IscU with bound [2Fe-2S] cluster + 4 hydron => di-mu-sulfido-diiron(2+) + IscU scaffold protein in the cytosol. ISC [2Fe-2S] Transfer, encoded by HDIPCFJB_01316 and HDIPCFJB_01317.
- 2 IscS with bound sulfur + IscU with bound [2Fe-2S] cluster + FADH2(2-) + 2 iron(2+) => FAD + 2 IscS sulfur acceptor protein + IscU with two bound [2Fe-2S] clusters + 6 hydron in the cytosol. ISC [2Fe-2S] Synthesis II, encoded by HDIPCFJB_01315 and HDIPCFJB_01316.
- Malonyl-[acyl-carrier protein] + hydron + malonyl-CoA methyl ester(4-) => 3-Oxo-glutaryl-[acyl-carrier protein] methyl ester + CO2 + coenzyme A(4-) in the cytosol. 3-Oxo-glutaryl-[ACP] methyl ester synthase, encoded by HDIPCFJB_02873.
- 3-Oxo-glutaryl-[acyl-carrier protein] methyl ester + hydron + NADPH(4-) => 3-Hydroxyglutaryl-[acyl-carrier protein] methyl ester + NADP(3-) in the cytosol. 3-Oxo-glutaryl-[ACP] methyl ester reductase, encoded by HDIPCFJB_02871.
- 3-Hydroxyglutaryl-[acyl-carrier protein] methyl ester => Enoylglutaryl-[acyl-carrier protein] methyl ester + H2O in the cytosol. 3-Oxo-glutaryl-[ACP] methyl ester dehydratase, encoded by HDIPCFJB_03916.
- Enoylglutaryl-[acyl-carrier protein] methyl ester + hydron + NADPH(4-) => Glutaryl-[acyl-carrier protein] methyl ester + NADP(3-) in the cytosol. Enoylglutaryl-[ACP] methyl ester reductase, encoded by HDIPCFJB_02552.
- Glutaryl-[acyl-carrier protein] methyl ester + Malonyl-[acyl-carrier protein] + hydron => Acyl carrier protein + 3-Oxo-pimeloyl-[acyl-carrier protein] methyl ester + CO2 in the cytosol. 3-Oxo-pimeloyl-[ACP] methyl ester synthase, encoded by HDIPCFJB_01502.
- 3-Oxo-pimeloyl-[acyl-carrier protein] methyl ester + hydron + NADPH(4-) => 3-Hydroxypimeloyl-[acyl-carrier protein] methyl ester + NADP(3-) in the cytosol. 3-Oxo-pimeloyl-[ACP] methyl ester reductase, encoded by HDIPCFJB_02871.
- 3-Hydroxypimeloyl-[acyl-carrier protein] methyl ester => Enoylpimeloyl-[acyl-carrier protein] methyl ester + H2O in the cytosol. 3-Oxo-pimeloyl-[ACP] methyl ester dehydratase, encoded by HDIPCFJB_03916.
- Enoylpimeloyl-[acyl-carrier protein] methyl ester + hydron + NADPH(4-) => Pimeloyl-[acyl-carrier protein] methyl ester + NADP(3-) in the cytosol. Enoylpimeloyl-[ACP] methyl ester reductase, encoded by HDIPCFJB_02552.
- Pimeloyl-[acyl-carrier protein] methyl ester + H2O => Pimeloyl-[acyl-carrier protein] + methanol in the cytosol. Pimeloyl-[ACP] methyl ester esterase, encoded by HDIPCFJB_00355.
- Pimeloyl-[acyl-carrier protein] + L-alanine => (8S)-8-amino-7-oxononanoic acid zwitterion + Acyl carrier protein + CO2 in the cytosol. 8-amino-7-oxononanoate synthase, encoded by HDIPCFJB_03182.
- (8S)-8-amino-7-oxononanoic acid zwitterion + (S)-S-adenosyl-L-methionine <=> S-adenosyl-4-methylthio-2-oxobutanoate + (7R,8S)-7,8-diammoniononanoate in the cytosol. adenosylmethionine-8-amino-7-oxononanoate transaminase (EC 2.6.1.62), encoded by HDIPCFJB_03184.
- ATP(4-) + CO2 + (7R,8S)-7,8-diammoniononanoate => ADP(3-) + (4R,5S)-dethiobiotin(1-) + 3 hydron + phosphate in the cytosol. dethiobiotin synthase (EC 6.3.3.3), encoded by HDIPCFJB_03180. Rhea 15805.
- 3 hydron + 2 NADPH(4-) + 7-cyano-7-deazaguanine => 2 NADP(3-) + 7-ammoniomethyl-7-deazaguanine in the cytosol. 7-cyano-7-deazaguanine reductase (EC 1.7.1.13), encoded by HDIPCFJB_04367. Rhea 13409.
- 5,6,7,8-tetrahydropterin-6-carboxylate + hydron => 7-carboxylato-7-deazaguanine + ammonium in the cytosol. 7-deaza-7-carboxyguanine synthase (EC 4.3.99.3), no gene assigned. Rhea 27974.
- ATP(4-) + 7-carboxylato-7-deazaguanine + ammonium => ADP(3-) + H2O + hydron + phosphate + 7-cyano-7-deazaguanine in the cytosol. 7-cyano-7-carbaguanine synthase (EC 6.3.4.20), encoded by HDIPCFJB_03613. Rhea 27982.
- 7,8-dihydromonapterin + hydron + NADPH(4-) => NADP(3-) + tetrahydromonapterin in the cytosol. Dihydromonapterin reductase, encoded by HDIPCFJB_02260.
- Octanoyl-ACP (n-C8:0ACP) + hydron => Acyl carrier protein + Octanoate (protein bound) in the cytosol. Lipoyl(octanoyl) transferase, encoded by HDIPCFJB_03380.
- 2-oxoglutarate(2-) + hydron + isochorismate(2-) => (1R,2S,5S,6S)-2-(3-carboxylatopropanoyl)-5-[(1-carboxylatovinyl)oxy]-6-hydroxycyclohex-3-ene-1-carboxylate + CO2 in the cytosol. 2-succinyl-5-enolpyruvyl-6-hydroxy-3-cyclohexene-1-carboxylate synthase (EC 2.2.1.9), encoded by HDIPCFJB_01558. Rhea 25593.
- (1R,2S,5S,6S)-2-(3-carboxylatopropanoyl)-5-[(1-carboxylatovinyl)oxy]-6-hydroxycyclohex-3-ene-1-carboxylate => (1R,6R)-2-(3-carboxylatopropanoyl)-6-hydroxycyclohexa-2,4-diene-1-carboxylate + pyruvate in the cytosol. 2-succinyl-6-hydroxy-2,4-cyclohexadiene 1-carboxylate synthase (EC 4.2.99.20), encoded by HDIPCFJB_01559. Rhea 25597.
- (1R,6R)-2-(3-carboxylatopropanoyl)-6-hydroxycyclohexa-2,4-diene-1-carboxylate => H2O + 2-succinatobenzoate in the cytosol. O-succinylbenzoate-CoA synthase (EC 4.2.1.113), encoded by HDIPCFJB_01561. Rhea 10196.
- ATP(4-) + coenzyme A(4-) + 2-succinatobenzoate => adenosine 5'-monophosphate(2-) + diphosphate(3-) + 4-(2-carboxyphenyl)-4-oxobutanoyl-CoA(5-) in the cytosol. o-succinylbenzoate-CoA ligase (EC 6.2.1.26), encoded by HDIPCFJB_01562. Rhea 17009.
- hydron + 4-(2-carboxyphenyl)-4-oxobutanoyl-CoA(5-) => 1,4-dihydroxy-2-naphthoyl-CoA(4-) + H2O in the cytosol. 1,4-dihydroxy-2-napthoyl-CoA synthase, encoded by HDIPCFJB_01560. Rhea 26562.
- 1,4-dihydroxy-2-naphthoyl-CoA(4-) + H2O => coenzyme A(4-) + 1,4-dihydroxy-2-naphthoate + hydron in the cytosol. 1,4-dihydroxy-2-napthoyl-CoA thioesterase, encoded by HDIPCFJB_02178. Rhea 26309.
- IscS with bound sulfur + ATP(4-) + dehydroglycinate + 1-deoxy-D-xylulose 5-phosphate(2-) + hydron + NADPH(4-) => 4-methyl-5-(2-phosphonatooxyethyl)thiazole(2-) + IscS sulfur acceptor protein + adenosine 5'-monophosphate(2-) + CO2 + 2 H2O + NADP(3-) + diphosphate(3-) in the cytosol. Thiazole phosphate synthesis, encoded by HDIPCFJB_03634 and HDIPCFJB_04551 and HDIPCFJB_01315 and HDIPCFJB_04548 and HDIPCFJB_04549.
- 5-methoxy-2-methyl-3-octaprenylhydroquinone + hydron + NADPH(4-) + dioxygen => 3-demethylubiquinol-8 + H2O + NADP(3-) in the cytosol. 2-Octaprenyl-3-methyl-6-methoxy-1,4-benzoquinol hydroxylase (NADPHl), encoded by HDIPCFJB_03349.
- 2-octaprenylphenol + hydron + NADPH(4-) + dioxygen => 3-(all-trans-octaprenyl)benzene-1,2-diol + H2O + NADP(3-) in the cytosol. 2-Octaprenylphenol hydroxylase (NADPH), encoded by HDIPCFJB_00922. Rhea 27790.
- ATP(4-) + hydron + octanoate => Octanoate (protein bound) + adenosine 5'-monophosphate(2-) + diphosphate(3-) in the cytosol. Octanoate non-lipoylated apo domain ligase, encoded by HDIPCFJB_04111.
- L-alanine + pyridoxal 5'-phosphate(2-) => pyridoxamine 5'-phosphate(1-) + pyruvate in the cytosol. alanine transaminase, encoded by HDIPCFJB_03079 or HDIPCFJB_01294. Rhea 30023.
- H2O + dioxygen + pyridoxamine 5'-phosphate(1-) => hydrogen peroxide + ammonium + pyridoxal 5'-phosphate(2-) in the cytosol. pyridoxamine 5'-phosphate oxidase (EC 1.4.3.5), encoded by HDIPCFJB_02227. Rhea 15817.
- D-alanine + pyridoxal 5'-phosphate(2-) => pyridoxamine 5'-phosphate(1-) + pyruvate in the cytosol. D-alanine transaminase, encoded by HDIPCFJB_01294 or HDIPCFJB_03079. Rhea 28562.
- H2O + pyridoxamine 5'-phosphate(1-) => phosphate + pyridoxaminium(1+) in the cytosol. hypothetical enyme (EC 3.1.3.74), no gene assigned. Rhea 25135.
- ATP(4-) + pyridoxaminium(1+) => ADP(3-) + hydron + pyridoxamine 5'-phosphate(1-) in the cytosol. pyridoxamine kinase, encoded by HDIPCFJB_01424. Rhea 25104.
- H2O + pyridoxal 5'-phosphate(2-) => phosphate + pyridoxal in the cytosol. Pyridoxal 5-phosphate phosphatase (EC 3.1.3.74), encoded by HDIPCFJB_03611 or HDIPCFJB_04721 or HDIPCFJB_03246 or HDIPCFJB_03339. Rhea 20533.
- ATP(4-) + pyridoxal => ADP(3-) + hydron + pyridoxal 5'-phosphate(2-) in the cytosol. pyridoxal kinase, encoded by HDIPCFJB_01424 or HDIPCFJB_02229. Rhea 10224.
- 5-amino-1-(5-phospho-D-ribosyl)imidazole + H2O + NAD(1-) => 4-amino-2-methyl-5-phosphonatooxymethylpyrimidine(2-) + 2 formate + 3 hydron + NADH(2-) in the cytosol. 4-amino-2-methyl-5-phosphomethylpyrimidine synthetase, encoded by HDIPCFJB_04546.
- 4-amino-2-methyl-5-phosphonatooxymethylpyrimidine(2-) + ATP(4-) => 4-amino-2-methyl-5-diphosphonatooxymethylpyrimidine(3-) + ADP(3-) in the cytosol. phosphomethylpyrimidine kinase (EC 2.7.4.7), encoded by HDIPCFJB_01727. Rhea 19893.
- 4-amino-2-methyl-5-diphosphonatooxymethylpyrimidine(3-) + H2O => 4-amino-2-methyl-5-phosphonatooxymethylpyrimidine(2-) + hydron + phosphate in the cytosol. 2-Methyl-4-amino-5-hydroxymethylpyrimidine diphosphatase, encoded by HDIPCFJB_03611 or HDIPCFJB_02762. Rhea 27914.
- H2O + pyridoxine 5'-phosphate(2-) => phosphate + pyridoxine in the cytosol. Pyridoxine 5-phosphate phosphatase (EC 3.1.3.74), encoded by HDIPCFJB_03246. Rhea 25112.
- ATP(4-) + pyridoxine => ADP(3-) + hydron + pyridoxine 5'-phosphate(2-) in the cytosol. pyridoxine kinase (EC 2.7.1.35), encoded by HDIPCFJB_01424. Rhea 25108.
- dioxygen + pyridoxine 5'-phosphate(2-) => hydrogen peroxide + pyridoxal 5'-phosphate(2-) in the cytosol. pyridoxine 5'-phosphate oxidase (EC 1.4.3.5), encoded by HDIPCFJB_02227. Rhea 15149.
- L-glutamate(1-) + (R)-3-hydroxy-2-oxo-4-(phosphonatoooxy)butanoate <=> 2-oxoglutarate(2-) + 4-(phosphonatooxy)-L-threonine(2-) in the cytosol. O-Phospho-4-hydroxy-L-threonine:2-oxoglutarate aminotransferase (EC 2.6.1.52), encoded by HDIPCFJB_03044. Rhea 16573.
- H2O + nicotinamide => nicotinate + ammonium in the cytosol. nicotinamidase (EC 3.5.1.19), encoded by HDIPCFJB_02097. Rhea 14545.
- ATP(4-) + H2O + nicotinate + 5-O-phosphonato-alpha-D-ribofuranosyl diphosphate(5-) => ADP(3-) + nicotinate D-ribonucleotide(2-) + phosphate + diphosphate(3-) in the cytosol. nicotinic acid mononucleotide pyrophosphorylase (EC 6.3.4.21), encoded by HDIPCFJB_03020. Rhea 36163.
- ATP(4-) + (R)-pantothenate => (R)-4'-phosphonatopantothenate(3-) + ADP(3-) + hydron in the cytosol. pantothenate kinase (EC 2.7.1.33), encoded by HDIPCFJB_04566. Rhea 16373.
- (R)-4'-phosphonatopantothenate(3-) + CTP(4-) + L-cysteine zwitterion => N-[(R)-4-phosphonatopantothenoyl]-L-cysteinate(3-) + cytidine 5'-monophosphate(2-) + hydron + diphosphate(3-) in the cytosol. phosphopantothenate-cysteine ligase, encoded by HDIPCFJB_00077. Rhea 19397.
- SufSE sulfur acceptor complex + L-cysteine zwitterion => SufSE with bound sulfur + L-alanine in the cytosol. SUF Cysteine desulfuration, encoded by HDIPCFJB_02184 and HDIPCFJB_02185.
- ATP(4-) + L-cysteine zwitterion + 1-deoxy-D-xylulose 5-phosphate(2-) + L-tyrosine => p-hydroxybenzyl alcohol + 4-methyl-5-(2-phosphonatooxyethyl)thiazole(2-) + L-alanine + adenosine 5'-monophosphate(2-) + CO2 + H2O + hydron + diphosphate(3-) in the cytosol. thiazole phosphate synthesis, encoded by HDIPCFJB_00641.
- ATP(4-) + 3'-dephospho-CoA(2-) => 2'-(5-triphosphoribosyl)-3'-dephospho-CoA(6-) + adenine in the cytosol. triphosphoribosyl-dephospho-CoA synthase (EC 2.4.2.52), encoded by HDIPCFJB_03396. Rhea 15117.
- ATP(4-) + thiamine(1+) monophosphate(2-) => ADP(3-) + thiamine(1+) diphosphate(3-) in the cytosol. thiamine-phosphate kinase (EC 2.7.4.16), encoded by HDIPCFJB_03641. Rhea 15913.
- H2O + thiamine(1+) diphosphate(3-) => hydron + phosphate + thiamine(1+) monophosphate(2-) in the cytosol. thiamin pyrophosphatase (EC 3.6.1, 3.6.1.-, 3.6.1.15), encoded by HDIPCFJB_02762. Rhea 27998.
- 4-amino-5-hydroxymethyl-2-methylpyrimidine + ATP(4-) => 4-amino-2-methyl-5-phosphonatooxymethylpyrimidine(2-) + ADP(3-) + hydron in the cytosol. hydroxymethylpyrimidine kinase (ATP) (EC 2.7.1.49), encoded by HDIPCFJB_01727 or HDIPCFJB_01424. Rhea 23096.
- chorismate(2-) <=> isochorismate(2-) in the cytosol. isochorismate synthase (EC 5.4.4.2), encoded by HDIPCFJB_01557. Rhea 18985.
- H2O + isochorismate(2-) => 2,3-dihydroxy-2,3-dihydrobenzoate + pyruvate in the cytosol. isochorismatase (EC 3.3.2.1), encoded by HDIPCFJB_03414.
- chorismate(2-) => isochorismate(2-) in the cytosol. isochorismate synthase, encoded by HDIPCFJB_03416. Rhea 18985.
- chorismate(2-) + L-glutamine => 4-amino-4-deoxychorismate(1-) + L-glutamate(1-) in the cytosol. 4-amino-4-deoxychorismate synthase (EC 2.6.1.85), encoded by HDIPCFJB_02053 and HDIPCFJB_00402. Rhea 11672.
- 4-amino-4-deoxychorismate(1-) => 4-aminobenzoate + hydron + pyruvate in the cytosol. 4-aminobenzoate synthase (EC 4.1.3.38), encoded by HDIPCFJB_02867 or HDIPCFJB_04491. Rhea 16201.
- (2-amino-4-hydroxy-7,8-dihydropteridin-6-yl)methyl diphosphate(3-) + 4-aminobenzoate => 7,8-dihydropteroate + diphosphate(3-) in the cytosol. dihydropteroate synthase (EC 2.5.1.15), encoded by HDIPCFJB_00566.
- ATP(4-) + 7,8-dihydropteroate + L-glutamate(1-) => ADP(3-) + dihydrofolate(2-) + hydron + phosphate in the cytosol. dihydrofolate synthase (EC 6.3.2.12, 6.3.2.17), encoded by HDIPCFJB_01510. Rhea 23584.
- N-(4-aminobenzoyl)-L-glutamate + H2O <=> 4-aminobenzoate + L-glutamate(1-) in the cytosol. p-aminobenzoyl-glutamate hydrolase, encoded by HDIPCFJB_02515 and HDIPCFJB_02514. Rhea 35495.
- ATP(4-) + L-cysteine zwitterion + L-glutamate(1-) => ADP(3-) + L-gamma-glutamyl-L-cysteinate(1-) + hydron + phosphate in the cytosol. gamma-glutamylcysteine synthetase (EC 6.3.2.2), encoded by HDIPCFJB_01161. Rhea 13285.
- ATP(4-) + L-gamma-glutamyl-L-cysteinate(1-) + glycine => ADP(3-) + glutathionate(1-) + hydron + phosphate in the cytosol. glutathione synthetase (EC 6.3.2.3), encoded by HDIPCFJB_00873. Rhea 13557.
- 5-(2-hydroxyethyl)-4-methylthiazole + ATP(4-) => 4-methyl-5-(2-phosphonatooxyethyl)thiazole(2-) + ADP(3-) + hydron in the cytosol. hydroxyethylthiazole kinase, encoded by HDIPCFJB_01726. Rhea 24212.
- ATP(4-) + deamido-NAD(2-) + ammonium => adenosine 5'-monophosphate(2-) + hydron + NAD(1-) + diphosphate(3-) in the cytosol. NAD synthase (nh3) (EC 6.3.1.5, 6.3.5.1), encoded by HDIPCFJB_02124. Rhea 21188.
- ATP(4-) + 1-deoxy-D-xylulose => ADP(3-) + 1-deoxy-D-xylulose 5-phosphate(2-) + hydron in the cytosol. 1-Deoxy-D-xylulose kinase (EC 2.7.1), encoded by HDIPCFJB_00151. Rhea 27990.
- 3-methyl-2-oxobutanoate + H2O + (6R)-5,10-methylenetetrahydrofolate(2-) => 2-dehydropantoate + (6S)-5,6,7,8-tetrahydrofolate(2-) in the cytosol. 3-methyl-2-oxobutanoate hydroxymethyltransferase (EC 2.1.2.11), encoded by HDIPCFJB_03960. Rhea 11824.
- ATP(4-) + thiamine(1+) => ADP(3-) + hydron + thiamine(1+) monophosphate(2-) in the cytosol. thiamine kinase (EC 2.7.1.89), encoded by HDIPCFJB_02857. Rhea 12012.
- chorismate(2-) => 4-hydroxybenzoate + pyruvate in the cytosol. Chorismate pyruvate lyase (EC 4.1.3.40), encoded by HDIPCFJB_04491 or HDIPCFJB_02867. Rhea 16505.
- L-aspartate(1-) + ubiquinone-8 => hydron + iminoaspartate + ubiquinol-8 in the cytosol. L-aspartate oxidase, encoded by HDIPCFJB_01271. Rhea 28683.
- glycerone phosphate(2-) + iminoaspartate => 2 H2O + phosphate + quinolinate(2-) in the cytosol. quinolinate synthase (EC 2.5.1.72), encoded by HDIPCFJB_03262. Rhea 25888.
- L-aspartate(1-) + fumarate(2-) => hydron + iminoaspartate + succinate(2-) in the cytosol. L-aspartate oxidase (EC 1.5.99), encoded by HDIPCFJB_01271. Rhea 30043.
- L-aspartate(1-) + menaquinone-8 => hydron + iminoaspartate + menaquinol-8 in the cytosol. L-aspartate oxidase, encoded by HDIPCFJB_01271. Rhea 29191.
- L-aspartate(1-) + dioxygen => hydrogen peroxide + hydron + iminoaspartate in the cytosol. L-aspartate oxidase (EC 1.4.3.16), encoded by HDIPCFJB_01271. Rhea 25876.
- N-(2,3-dihydroxybenzoyl)-L-serinate + H2O => 2,3-dihydroxybenzoate + L-serine in the cytosol. 2,3-dihydroxybenzoylserine hydrolase, no gene assigned.
- glutathionate(1-) + H2O => L-cysteinylglycine zwitterion + L-glutamate(1-) in the periplasm. glutathione hydralase (periplasmic) (EC 3.4.19, 3.4.19.13), encoded by HDIPCFJB_00318. Rhea 28807.
- (S)-S-adenosyl-L-methionine + malonyl-CoA(5-) => S-adenosyl-L-homocysteine zwitterion + malonyl-CoA methyl ester(4-) in the cytosol. Malonyl-CoA methyltransferase, encoded by HDIPCFJB_03181.
- ATP(4-) + (R)-lipoic acid => Lipoyl-AMP + diphosphate(3-) in the cytosol. Lipoate-ATP adenylate transferase, encoded by HDIPCFJB_04111.
- Lipoyl-AMP => Lipoate (protein bound) + adenosine 5'-monophosphate(2-) in the cytosol. Lipoyl-adenylate protein ligase, encoded by HDIPCFJB_04111.
- (S)-S-adenosyl-L-methionine + NADPH(4-) + L-tyrosine => 5'-deoxyadenosine + dehydroglycinate + hydron + L-methionine + NADP(3-) + p-cresol in the cytosol. tyrosine lyase (EC 4.1.99.19), encoded by HDIPCFJB_04550.
- (S)-S-adenosyl-L-methionine + prephenate(2-) => S-adenosyl-S-carboxymethyl-L-homocysteine dizwitterion + H2O + keto-phenylpyruvate in the cytosol. carboxy-S-adenosyl-L-methionine synthase, encoded by HDIPCFJB_01992.
- FMN + H2O => phosphate + riboflavin in the periplasm. Acid phosphatase (FMN), encoded by HDIPCFJB_03675.
- preuroporphyrinogen(8-) => H2O + uroporphyrinogen III(8-) in the cytosol. uroporphyrinogen-III synthase (EC 4.2.1.75), encoded by HDIPCFJB_04744. Rhea 18965.
- 2 (S)-S-adenosyl-L-methionine + uroporphyrinogen III(8-) => 2 S-adenosyl-L-homocysteine zwitterion + hydron + precorrin-2(7-) in the cytosol. uroporphyrinogen methyltransferase (EC 2.1.1.107), encoded by HDIPCFJB_00394.
- 7,8-dihydroneopterin 3'-phosphate(2-) + H2O => Dihydroneopterin + phosphate in the cytosol. Dihydroneopterin monophosphate dephosphorylase, no gene assigned.
- Dihydroneopterin <=> 7,8-dihydromonapterin in the cytosol. Dihydroneopterin epimerase, encoded by HDIPCFJB_00685.
- Dihydroneopterin <=> 2-amino-6-(hydroxymethyl)-7,8-dihydropteridin-4-ol + (Z)-1,2-ethenediol in the cytosol. Dihydroneopterin aldolase reversible, encoded by HDIPCFJB_00685.
- 2-amino-6-(hydroxymethyl)-7,8-dihydropteridin-4-ol + ATP(4-) => (2-amino-4-hydroxy-7,8-dihydropteridin-6-yl)methyl diphosphate(3-) + adenosine 5'-monophosphate(2-) + hydron in the cytosol. 6-hydroxymethyl-dihydropterin pyrophosphokinase, encoded by HDIPCFJB_03953.
- GTP(4-) + 3 H2O => 2,5-diamino-6-(1-D-ribosylamino)pyrimidin-4(3H)-one 5'-phosphate(2-) + formate + 2 hydron + diphosphate(3-) in the cytosol. GTP cyclohydrolase II (25drapp) (EC 3.5.4.25), encoded by HDIPCFJB_02564.
- ATP(4-) + GTP(4-) => adenosine 5'-monophosphate(2-) + guanosine 3'-diphosphate 5'-triphosphate(7-) + hydron in the cytosol. GTP diphosphokinase (EC 2.7.6.5), encoded by HDIPCFJB_01061. Rhea 22088.
- guanosine 3'-diphosphate 5'-triphosphate(7-) + H2O => hydron + phosphate + guanosine 3',5'-bis(diphosphate)(6-) in the cytosol. guanosine-5'-triphosphate,3'-diphosphate diphosphatase (EC 3.6.1.11, 3.6.1.40), encoded by HDIPCFJB_04770. Rhea 13073.
- H2O + guanosine 3',5'-bis(diphosphate)(6-) => GDP(3-) + diphosphate(3-) in the cytosol. guanosine-3',5'-bis(diphosphate) 3'-diphosphatase (EC 3.1.7.2), encoded by HDIPCFJB_00066. Rhea 14253.
- ATP(4-) + GDP(3-) => adenosine 5'-monophosphate(2-) + hydron + guanosine 3',5'-bis(diphosphate)(6-) in the cytosol. GDP diphosphokinase (EC 2.7.6.5), encoded by HDIPCFJB_01061 or HDIPCFJB_00066. Rhea 28098.
- guanosine 3'-diphosphate 5'-triphosphate(7-) + H2O => GTP(4-) + diphosphate(3-) in the cytosol. guanosine 3'-diphosphate 5'-triphosphate 3'-diphosphatase (EC 3.1.7.2), encoded by HDIPCFJB_00066. Rhea 33055.
- GTP(4-) + H2O => 7,8-dihydroneopterin 3'-triphosphate(4-) + formate + hydron in the cytosol. GTP cyclohydrolase I (EC 3.5.4.16), encoded by HDIPCFJB_01673. Rhea 17473.
- 7,8-dihydroneopterin 3'-triphosphate(4-) + H2O => 7,8-dihydroneopterin 3'-phosphate(2-) + hydron + diphosphate(3-) in the cytosol. Dihydroneopterin triphosphate pyrophosphatase (EC 3.6.1.67), encoded by HDIPCFJB_01997 or HDIPCFJB_03994. Rhea 25302.
- 7,8-dihydroneopterin 3'-triphosphate(4-) <=> 7,8-dihydromonapterin 3-triphosphate(4-) in the cytosol. dihydroneopterin triphosphate 2'-epimerase (EC 5.1.99.), encoded by HDIPCFJB_01522. Rhea 28346.
- 7,8-dihydroneopterin 3'-triphosphate(4-) + H2O => acetaldehyde + 5,6,7,8-tetrahydropterin-6-carboxylate + hydron + triphosphate(4-) in the cytosol. 6-carboxy-5,6,7,8-tetrahydropterin synthase (EC 4.1.2.50), encoded by HDIPCFJB_01080. Rhea 27966.
- GTP(4-) + H2O => Cyclic pyranopterin monophosphate + diphosphate(3-) in the cytosol. Cyclic pyranopterin monophosphate synthase, encoded by HDIPCFJB_03175 and HDIPCFJB_03177.
- H2O + NMN(-) => ammonium + nicotinate D-ribonucleotide(2-) in the cytosol. nicotinamide-nucleotide amidase (EC 3.5.1.42), encoded by HDIPCFJB_01147. Rhea 12400.
- H2O + 4 porphobilinogen(1-) => preuroporphyrinogen(8-) + 4 ammonium in the cytosol. hydroxymethylbilane synthase (EC 2.5.1.61, 4.3.1.8), encoded by HDIPCFJB_04743. Rhea 13185.
- H2O + NMN(-) => hydron + nicotinamide + D-ribofuranose 5-phosphate(2-) in the cytosol. NMN nucleosidase (EC 3.2.2.14), no gene assigned. Rhea 23140.